One subsystem of K. phaffi model iMT1026 Near - zero (bcoltman/Kphaffii_NearZero), a genome-scale metabolic model of Komagataella phaffii GS115: 60 reactions and 47 genes.

1. phospholipase B (phosphatidylcholine), yeast-specific (extracellular), EC 3.1.1.4
   H2O + Phosphatidylcholine, yeast-specific -> H+ + Average fatty acid + 1-Acyl-sn-glycerol-3-phosphocholine, yeast-specific  (extracellular space)
   Genes: PAS_chr4_0153 or PAS_chr2-1_0466

2. phospholipase B (1-Acyl-sn-glycerol-3-phosphocholine), yeast-specific (extracellular)
   H2O + 1-Acyl-sn-glycerol-3-phosphocholine, yeast-specific -> H+ + Average fatty acid + sn-glycero-3-Phosphocholine  (extracellular space)
   Genes: PAS_chr4_0153 or PAS_chr1-1_0009

3. inositol-1,3,4,5-triphosphate 6-kinase, nucleus
   ATP + 1D-myo-Inositol 1,3,4,5-tetrakisphosphate -> ADP + H+ + 1D-myo-Inositol 1,3,4,5,6-pentakisphosphate  (nucleus)
   Genes: PAS_chr1-4_0293

4. CDP-Diacylglycerol synthetase, yeast-specific, mitochondrial, EC 2.7.7.41
   H+ + CTP + Phosphatidate, yeast-specific <-> Diphosphate + CDP-diacylglycerol  (mitochondria)
   Genes: PAS_chr2-2_0044

5. phosphatidylserine synthase, yeast-specific, mitochondrial
   L-Serine + CDP-diacylglycerol -> H+ + CMP + phosphatidylserine, yeast-specific  (mitochondria)
   Genes: PAS_chr1-1_0420

6. phosphatidylserine decarboxylase, yeast-specific, mitochondrial, EC 4.1.1.65
   H+ + phosphatidylserine, yeast-specific -> CO2 + phosphatidylethanolamine, yeast-specific  (mitochondria)
   Genes: PAS_chr1-4_0019

7. CDP-diacylglycerol--serine O-phosphatidyltransferae, yeast-specific, mitochondrial, EC 2.7.8.5
   Glycerol 3-phosphate + CDP-diacylglycerol <-> H+ + CMP + Phosphatidylglycerophosphate, yeast-specific  (mitochondria)
   Genes: PAS_chr1-3_0238

8. phosphatidylglycerol phosphate phosphatase A, yeast-specific, mitochondrial, EC 3.1.3.27
   H2O + Phosphatidylglycerophosphate, yeast-specific -> Phosphate + Phosphatidylglycerol, yeast-specific  (mitochondria)

9. cardiolipin synthase, yeast-specific, mitochondrial, EC 2.7.8.-
   CDP-diacylglycerol + Phosphatidylglycerol, yeast-specific -> H+ + CMP + Cardiolipin, yeast-specific  (mitochondria)
   Genes: PAS_chr3_0570

10. cardiolipin acylhydrolase, EC 3.1.1.-
   H2O + Cardiolipin, yeast-specific -> H+ + Monolysocardiolipin + Average fatty acid  (mitochondria)
   Genes: PAS_chr2-1_0786 or PAS_chr2-1_0242

11. monolysocardiolipin acyltransferase, EC 2.3.1.-
   Average acyl-CoA + Monolysocardiolipin -> CoA + Cardiolipin, yeast-specific  (mitochondria)
   Genes: PAS_chr3_0845

12. phospholipase B (phosphatidylinositol), yeast-specific (extracellular)
   2 H2O + phosphatidyl-1D-myo-inositol, yeast-specific -> 2 H+ + 2 Average fatty acid + sn-Glycero-3-phospho-1-inositol  (extracellular space)
   Genes: PAS_chr4_0153

13. alkaline phosphatase, EC 3.1.3.1
   H2O + Dihydroxyacetone phosphate -> Phosphate + Dihydroxyacetone  (cytosol)
   Genes: PAS_chr2-2_0034

14. alkaline phosphatase, EC 3.1.3.1
   H2O + Dihydroxyacetone phosphate -> Phosphate + Dihydroxyacetone  (vacuole)
   Genes: PAS_chr2-2_0084

15. phosphatidylserine decarboxylase, yeast-specific, vacuolar, EC 4.1.1.65
   H+ + phosphatidylserine, yeast-specific -> CO2 + phosphatidylethanolamine, yeast-specific  (vacuole)
   Genes: PAS_chr3_1127

16. diacylglycerol pyrophosphate phosphatase, yeast-specific, EC 3.1.3.4
   H2O + Phosphatidate, yeast-specific -> Phosphate + 1,2-Diacylglycerol, yeast-specific  (endoplasmic Reticulum)
   Genes: PAS_chr3_0072 or PAS_chr3_0512

17. glycerol 3-phosphate acyltransferase (glycerone phosphate), yeast-specific, EC 2.3.1.42
   Dihydroxyacetone phosphate + Average acyl-CoA -> CoA + 1-Acyl-glycerone 3-phosphate, yeast-specific  (cytosol)
   Genes: PAS_chr1-3_0081 or PAS_chr3_0073

18. acyldihydroxyacetonephosphate reductase, yeast-specific, EC 1.1.1.101
   H+ + NADPH + 1-Acyl-glycerone 3-phosphate, yeast-specific -> NADP + 1-Acyl-sn-glycerol 3-phosphate  (cytosol)
   Genes: PAS_chr2-2_0063

19. 1-acyl-sn-glycero-3-phosphoglycerol O-acyltransferase
   Glycerol 3-phosphate + 1-Acyl-sn-glycerol 3-phosphate -> Phosphate + 1-Acyl-sn-glycero-3-phosphoglycerol  (cytosol) Closed in the default model.

20. acyl-CoA:1-acyl-sn-glycero-3-phosphoglycerol O-acyltransferase, EC 2.3.1.-
   Average acyl-CoA + 1-Acyl-sn-glycero-3-phosphoglycerol <-> CoA + Phosphatidylglycerol, yeast-specific  (cytosol)

21. Phosphatidylglycerol cholinephosphohydrolase, EC 3.1.4.3
   H2O + Phosphatidylglycerol, yeast-specific -> H+ + Glycerol 3-phosphate + 1,2-Diacylglycerol, yeast-specific  (cytosol)
   Genes: PAS_chr4_0700

22. Diacylglycerol acyl-hydrolase, EC 3.1.1.3
   H2O + 1,2-Diacylglycerol, yeast-specific -> H+ + Average fatty acid + Monoacylglycerol  (cytosol)
   Genes: PAS_chr2-1_0279 or PAS_chr2-1_0794

23. Monoacylglycerol hydrolase
   H2O + Monoacylglycerol -> H+ + Glycerol + Average fatty acid  (cytosol)
   Genes: PAS_chr2-1_0279 or PAS_chr2-1_0794

24. S-adenosyl-L-methionine:1,2-diacyl-sn-glycerol 3-amino-3-carboxypropyltransferase
   S-Adenosyl-L-methionine + 1,2-Diacylglycerol, yeast-specific -> H+ + 5-Methylthioadenosine + Diacylglycerylhomoserine  (cytosol)
   Genes: PAS_chr2-2_0286

25. diacylglycerol cholinephosphotransferase, yeast-specific, EC 2.7.8.2
   1,2-Diacylglycerol, yeast-specific + CDP-choline -> H+ + CMP + Phosphatidylcholine, yeast-specific  (cytosol)
   Genes: PAS_chr2-2_0357

26. phospholipase A2, EC 3.1.1.5
   H2O + Phosphatidylcholine, yeast-specific -> H+ + Average fatty acid + 1-Acyl-sn-glycerol-3-phosphocholine, yeast-specific  (cytosol)
   Genes: PAS_chr4_0153 or PAS_chr2-1_0466

27. lysophospholipase, EC 3.1.1.5
   H2O + 1-Acyl-sn-glycerol-3-phosphocholine, yeast-specific -> H+ + sn-glycero-3-Phosphocholine + Average fatty acid  (cytosol)
   Genes: PAS_chr1-1_0009 or PAS_chr4_0153

28. Lyso-phosphatidylcholine acyltransferase acyltransferase, yeast-specific, EC 2.3.1.23
   Average acyl-CoA + 1-Acyl-sn-glycerol-3-phosphocholine, yeast-specific -> CoA + Phosphatidylcholine, yeast-specific  (cytosol)
   Genes: PAS_chr3_0271

29. pyruvate carboxylase, EC 3.1.4.3
   H2O + Phosphatidylcholine, yeast-specific -> H+ + Choline phosphate + 1,2-Diacylglycerol, yeast-specific  (cytosol)
   Genes: PAS_chr4_0700

30. Ethanolaminephosphotransferase, yeast-specific, EC 2.7.8.1
   1,2-Diacylglycerol, yeast-specific + CDP-ethanolamine <-> H+ + CMP + phosphatidylethanolamine, yeast-specific  (cytosol)
   Genes: PAS_chr2-2_0357

31. Phosphlipase A (phosphatidylethanolamine), EC 3.1.1.4
   H2O + phosphatidylethanolamine, yeast-specific -> H+ + Average fatty acid + 1-Acyl-sn-glycero-3-phosphoethanolamine  (cytosol)
   Genes: PAS_chr4_0153

32. Lysophospholipase L (acyl-glycerophosphoethanolamine), EC 3.1.1.5
   H2O + 1-Acyl-sn-glycero-3-phosphoethanolamine -> H+ + Average fatty acid + sn-glycero-3-Phosphoethanolamine  (cytosol)
   Genes: PAS_chr4_0153 or PAS_chr1-1_0009

33. Glycerophosphodiester phosphodiesterase (Glycerophosphoethanolamine), EC 3.1.4.46
   H2O + sn-glycero-3-Phosphoethanolamine -> H+ + Glycerol 3-phosphate + Ethanolamine  (cytosol)
   Genes: PAS_chr3_0305

34. Ethanolamine kinase, EC 2.7.1.82
   ATP + Ethanolamine -> H+ + ADP + Ethanolamine phosphate  (cytosol)
   Genes: PAS_chr1-4_0390

35. phosphoethanolamine cytidyltransferase, EC 2.7.7.14
   H+ + CTP + Ethanolamine phosphate -> Diphosphate + CDP-ethanolamine  (cytosol)
   Genes: PAS_chr4_0408

36. glycerol 3-phosphate acyltransferase (glycerol 3-phosphate), yeast-specific, EC 2.3.1.15
   Glycerol 3-phosphate + Average acyl-CoA -> CoA + 1-Acyl-sn-glycerol 3-phosphate  (cytosol)
   Genes: PAS_chr1-3_0081 or PAS_chr3_0073

37. 1-Acyl-glycerol-3-phosphate acyltransferase, yeast-specific, EC 2.3.1.51
   Average acyl-CoA + 1-Acyl-sn-glycerol 3-phosphate -> CoA + Phosphatidate, yeast-specific  (cytosol)
   Genes: PAS_chr1-3_0156 or PAS_chr3_0271

38. phosphatidate kinase, yeast-specific
   ATP + Phosphatidate, yeast-specific -> ADP + diacylglycerol pyrophosphate, yeast-specific  (cytosol)

39. lipid phosphate phosphatase, yeast-specific
   H2O + diacylglycerol pyrophosphate, yeast-specific -> H+ + Phosphate + Phosphatidate, yeast-specific  (cytosol)
   Genes: PAS_chr1-1_0498 or PAS_chr3_0198

40. diacylglycerol pyrophosphate phosphatase, yeast-specific, EC 3.1.3.4
   H2O + Phosphatidate, yeast-specific -> Phosphate + 1,2-Diacylglycerol, yeast-specific  (cytosol)
   Genes: PAS_chr1-1_0498 or PAS_chr3_0198 or PAS_chr3_0512

41. CDP-Diacylglycerol synthetase, yeast-specific, EC 2.7.7.41
   H+ + CTP + Phosphatidate, yeast-specific <-> Diphosphate + CDP-diacylglycerol  (cytosol)
   Genes: PAS_chr2-2_0044

42. phosphatidylinositol synthase, yeast-specific, EC 2.7.8.11
   myo-Inositol + CDP-diacylglycerol -> H+ + CMP + phosphatidyl-1D-myo-inositol, yeast-specific  (cytosol)
   Genes: PAS_chr2-1_0695

43. 1-phosphatidylinositol 3-kinase, yeast-specific, EC 2.7.1.137
   ATP + phosphatidyl-1D-myo-inositol, yeast-specific -> H+ + ADP + 1-Phosphatidyl-1D-myo-inositol 3-phosphate  (cytosol)
   Genes: PAS_chr2-1_0557 or PAS_chr4_0478

44. phosphatidylinositol-3-phosphate 5-kinase, yeast-specfic
   ATP + 1-Phosphatidyl-1D-myo-inositol 3-phosphate -> H+ + ADP + 1-Phosphatidyl-1D-myo-inositol 3,5-bisphosphate  (cytosol)
   Genes: PAS_chr2-2_0402

45. phosphatidylinositol 4-kinase, yeast-specific, EC 2.7.1.67
   ATP + phosphatidyl-1D-myo-inositol, yeast-specific -> H+ + ADP + 1-Phosphatidyl-1D-myo-inositol 4-phosphate  (cytosol)
   Genes: PAS_chr1-4_0380 or PAS_chr1-3_0100

46. phosphatidylinositol-4-phosphate 5-kinase, yeast-specfic, EC 2.7.1.68
   ATP + 1-Phosphatidyl-1D-myo-inositol 4-phosphate -> H+ + ADP + 1-Phosphatidyl-D-myo-inositol 4,5-bisphosphate, yeast-specific  (cytosol)
   Genes: PAS_chr1-1_0457

47. 1-phosphatidylinositol-4,5-bisphosphate phosphodiesterase, yeast-specific, EC 3.1.4.11
   H2O + 1-Phosphatidyl-D-myo-inositol 4,5-bisphosphate, yeast-specific -> H+ + 1,2-Diacylglycerol, yeast-specific + 1D-myo-Inositol 1,4,5-trisphosphate  (cytosol)
   Genes: PAS_chr4_0700

48. 1-phosphatidylinositol-4,5-bisphosphate 5-phosphatase, yeast-specific, EC 3.1.3.36
   H2O + 1-Phosphatidyl-D-myo-inositol 4,5-bisphosphate, yeast-specific -> Phosphate + 1-Phosphatidyl-1D-myo-inositol 4-phosphate  (cytosol)
   Genes: PAS_chr1-3_0235 or PAS_chr2-1_0424 or PAS_chr2-1_0178

49. phosphatidylserine synthase, yeast-specific, EC 2.7.8.8
   L-Serine + CDP-diacylglycerol -> H+ + CMP + phosphatidylserine, yeast-specific  (cytosol)
   Genes: PAS_chr1-1_0420

50. Acyl-CoA:1-acyl-sn-glycero-3-phosphoethanolamine O-acyltransferase, EC 2.3.1.23
   Average acyl-CoA + 1-Acyl-sn-glycero-3-phosphoethanolamine -> CoA + phosphatidylethanolamine, yeast-specific  (cytosol)
   Genes: PAS_chr3_0271

51. Phosphatidylethanolamine phosphatidohydrolase, EC 3.1.4.3
   H2O + phosphatidylethanolamine, yeast-specific -> H+ + Phosphatidate, yeast-specific + Ethanolamine  (cytosol)
   Genes: PAS_chr3_0646

52. Phosphatidylethanolamine ethanolaminephosphohydrolase, EC 3.1.4.3
   H2O + phosphatidylethanolamine, yeast-specific -> H+ + Ethanolamine phosphate + 1,2-Diacylglycerol, yeast-specific  (cytosol)
   Genes: PAS_chr4_0700

53. phosphatidylethanolamine N-methyltransferase, yeast-specific, EC 2.1.1.17
   S-Adenosyl-L-methionine + phosphatidylethanolamine, yeast-specific -> H+ + S-Adenosyl-L-homocysteine + Phosphatidyl-N-methylethanolamine, yeast-specific  (cytosol)
   Genes: PAS_chr1-4_0093

54. methylene-fatty-acyl-phospholipid synthase, yeast-specific, EC 2.1.1.71
   S-Adenosyl-L-methionine + Phosphatidyl-N-methylethanolamine, yeast-specific -> H+ + S-Adenosyl-L-homocysteine + Phosphatidyl-N-dimethylethanolamine  (cytosol)
   Genes: PAS_chr3_0859 or PAS_chr1-4_0093

55. Phosphatidyl-N-methylethanolamine N-methyltransferase, yeast-specific, EC 2.1.1.71
   S-Adenosyl-L-methionine + Phosphatidyl-N-dimethylethanolamine -> H+ + S-Adenosyl-L-homocysteine + Phosphatidylcholine, yeast-specific  (cytosol)
   Genes: PAS_chr3_0859 or PAS_chr1-4_0093

56. phospholipase D, yeast-specific, EC 3.1.4.4
   H2O + Phosphatidylcholine, yeast-specific -> H+ + Choline + Phosphatidate, yeast-specific  (cytosol)
   Genes: PAS_chr3_0646

57. Choline kinase, EC 2.7.1.32
   ATP + Choline -> H+ + ADP + Choline phosphate  (cytosol)
   Genes: PAS_chr1-4_0390

58. choline phosphate cytididyltransferase, EC 2.7.7.15
   H+ + CTP + Choline phosphate -> Diphosphate + CDP-choline  (cytosol)
   Genes: PAS_chr2-2_0401

59. myo-inositol 1-phosphatase, EC 3.1.3.25
   H2O + 1D-myo-Inositol 1-phosphate -> Phosphate + myo-Inositol  (cytosol)
   Genes: PAS_chr4_0730

60. phosphatidylserine decarboxylase, yeast-specific, Golgi, EC 4.1.1.65
   H+ + phosphatidylserine, yeast-specific -> CO2 + phosphatidylethanolamine, yeast-specific  (Golgi Apparatus)
   Genes: PAS_chr3_1127

Subsystem: Phospholipid Metabolism